One subsystem of Lactobacillus mellifer strain Bin4 (Tjmoutinho/Lactobacillus), a genome-scale metabolic model of Bombilactobacillus mellifer: 7 reactions and 13 genes.
The model file names no subsystems; reactions are grouped by the subsystem or pathway that their identifiers have in BiGG, VMH, KEGG or MetaCyc, so a group may be only a fragment of its pathway.

reaction | equation | compartment | EC | gene rule | PMID
D-sorbitol-6-phosphate:NAD 2-oxidoreductase | NAD + Sorbitol 6-phosphate ⇌ NADH + H+ + D-fructose-6-phosphate | cytosol | 1.1.1.140 | (1218492_._5_._peg_._1617 or 1218492_._5_._peg_._207 or 1218492_._5_._peg_._215) or (1218492_._5_._peg_._1617 or 1218492_._5_._peg_._207 or 1218492_._5_._peg_._215) | -
ATP:6-deoxy-L-galactose 1-phosphotransferase | ATP + L-Fucose ⇌ ADP + H+ + L-Fucose 1-phosphate | cytosol | 2.7.1.52 | 1218492_._5_._peg_._1046 | -
D-Glucitol:NAD+ 2-oxidoreductase | NAD + Sorbitol ⇌ NADH + H+ + D-Fructose | cytosol | 1.1.1.124, 1.1.1.138, 1.1.1.14 | 1218492_._5_._peg_._1653 or 1218492_._5_._peg_._896 or 1218492_._5_._peg_._897 | -
ATP:D-fructose 1-phosphotransferase | ATP + D-Fructose ⇌ ADP + H+ + D-fructose-1-phosphate | cytosol | 2.7.1.3 | 1218492_._5_._peg_._336 | -
ATP:D-fructose-1-phosphate 6-phosphotransferase | ATP + D-fructose-1-phosphate ⇌ ADP + H+ + D-fructose-1,6-bisphosphate | cytosol | 2.7.1.56 | 1218492_._5_._peg_._1046 and 1218492_._5_._peg_._1651 | -
D-Fructose 1-phosphate D-glyceraldehyde-3-phosphate-lyase | D-fructose-1-phosphate ⇌ Glycerone-phosphate + D-Glyceraldehyde | cytosol | 4.1.2.13 | 1218492_._5_._peg_._279 or 1218492_._5_._peg_._398 | -
L-Rhamnulose-1-phosphate lactaldehyde-lyase | L-Rhamnulose 1-phosphate ⇌ Glycerone-phosphate + L-Lactaldehyde | cytosol | 4.1.2.19 | 1218492_._5_._peg_._216 or 1218492_._5_._peg_._1628 | -

Subsystem: Fructose and mannose metabolism